AGORA2 Salmonella enterica subsp enterica serovar Enteritidis str 561362 9 7: Butanoate metabolism
Organism: Salmonella enterica subsp enterica serovar Enteritidis str 561362 9 7
10 reactions and 9 genes.

1. (S)-3-Hydroxybutanoyl-coa[c] 3-epimerase (3HBCOAE), EC 5.1.2.3
   (S)-3-hydroxybutanoyl-CoA(4-) <-> (R)-3-hydroxybutanoyl-CoA(4-)  (cytosol)
   Genes: SEEE6297_RS27900
   MetaNetX MNXR6494

2. (R)-3-Hydroxybutanoate:NAD+ oxidoreductase (BDH), EC 1.1.1.30
   (R)-3-hydroxybutyrate + NAD+ <-> Acetoacetate + H+ + NADH  (cytosol)
   Genes: SEEE6297_RS31135
   MetaNetX MNXR943

3. Acetyl-CoA:acetoacetyl-CoA transferase, reversible (ACACCTr), EC 2.8.3.8
   Acetoacetyl-CoA + Acetate <-> Acetoacetate + Acetyl-CoA  (cytosol)
   Genes: SEEE6297_RS39755 and SEEE6297_RS39755
   MetaNetX MNXR340

4. acetyl-CoA: 4-hydroxybutanoate CoA transferase (ACCOAT), EC 2.8.3.-
   4-Hydroxybutanoate + Acetyl-CoA <-> 4-Hydroxybutyryl-CoA + Acetate  (cytosol)
   Genes: SEEE6297_RS44605
   MetaNetX MNXR16028

5. Acetyl-CoA:butyrate-CoA transferase, reversible (BUTCTr), EC 2.8.3.8
   Acetate + Butanoyl-CoA <-> Acetyl-CoA + Butyrate  (cytosol)
   Genes: SEEE6297_RS39755 and SEEE6297_RS39755
   MetaNetX MNXR980

6. glutaryl-CoA dehydrogenase (GLUTCOADH2), EC 1.3.8.6
   FAD + glutaryl-CoA(5-) + H+ -> crotonoyl-CoA(4-) + CO2 + FADH2  (cytosol)
   MetaNetX MNXR83034

7. acyl-CoA dehydrogenase (butanoyl-CoA) (ACOAD1), EC 1.3.8.1
   crotonoyl-CoA(4-) + H+ + NADH <-> Butanoyl-CoA + NAD+  (cytosol)
   Genes: SEEE6297_RS44010
   MetaNetX MNXR410

8. Hydroxymethylglutaryl-CoA lyase (HMGL), EC 4.1.3.4
   Hydroxymethylglutaryl-CoA -> Acetoacetate + Acetyl-CoA  (cytosol)
   Genes: SEEE6297_RS44615
   MetaNetX MNXR2984

9. succinate-semialdehyde dehydrogenase (NAD), reversible (SSALxr), EC 1.2.1.16, 1.2.1.24
   H2O + NAD+ + Succinic semialdehyde <-> 2 H+ + NADH + Succinate  (cytosol)
   Genes: SEEE6297_RS39270 or SEEE6297_RS30475
   MetaNetX MNXR4909

10. succinate-semialdehyde dehydrogenase (NADP), reversible (SSALyr), EC 1.2.1.16
   H2O + NADP+ + Succinic semialdehyde <-> 2 H+ + NADPH + Succinate  (cytosol)
   Genes: SEEE6297_RS29205
   MetaNetX MNXR4910

Genes: SEEE6297_RS27900, SEEE6297_RS39755, SEEE6297_RS44605, SEEE6297_RS44010, SEEE6297_RS31135, SEEE6297_RS44615, SEEE6297_RS39270, SEEE6297_RS30475, SEEE6297_RS29205